filtered-Reactions.tbl (DriesClose/Validation-PaRMMoSaHN): 3-methylbutanol biosynthesis (engineered)
Organism: an organism or community that the file does not name
24 reactions and 10 genes.

reaction | equation | compartment | EC | gene rule | PMID
Ethanol:NAD+ oxidoreductase | NAD + Ethanol <-> H+ + NADH + Acetaldehyde | cytosol | 1.1.1.1 | KDHFCO_12640 | -
(2R,3S)-3-methylmalate:NAD+ oxidoreductase | NAD + D-erythro-3-Methylmalate -> CO2 + NADH + 2-Oxobutyrate | cytosol | 1.1.1.85 | KDHFCO_06725 | -
Glycerol:NAD+ oxidoreductase | NAD + Glycerol <-> H+ + NADH + D-Glyceraldehyde | cytosol | 1.1.1.1 | KDHFCO_01455 or KDHFCO_01865 or KDHFCO_06540 or KDHFCO_10675 or KDHFCO_12640 | -
acetyl-CoA:3-methyl-2-oxobutanoate C-acetyltransferase (thioester-hydrolysing, carboxymethyl-forming) | H2O + Acetyl-CoA + 3-Methyl-2-oxobutanoate -> H+ + CoA + 2-Isopropylmalate | cytosol | 2.3.3.13, 4.1.3.12 | KDHFCO_06730 or KDHFCO_06735 | -
2-Isopropylmalate hydro-lyase | 2-Isopropylmalate <-> H2O + 2-Isopropylmaleate | cytosol | 4.2.1.33 | KDHFCO_06705 and KDHFCO_06715 | -
3-Isopropylmalate hydro-lyase | 3-Isopropylmalate <-> H2O + 2-Isopropylmaleate | cytosol | 4.2.1.33 | KDHFCO_06705 and KDHFCO_06715 | -
3-isopropylmalate dehydratase | 2-Isopropylmalate <-> 3-Isopropylmalate | cytosol | 4.2.1.33 | KDHFCO_06705 and KDHFCO_06715 | -
3-Isopropylmalate:NAD+ oxidoreductase | NAD + 3-Isopropylmalate <-> H+ + NADH + 2-isopropyl-3-oxosuccinate | cytosol | 1.1.1.85 | KDHFCO_06725 | -
3-isopropylmalate dehydrogenase | NAD + 3-Isopropylmalate -> CO2 + NADH + 4MOP | cytosol | 1.1.1.85 | KDHFCO_06725 | -
Retinol:NAD+ oxidoreductase | NAD + Retinol <-> H+ + NADH + Retinal | cytosol | 1.1.1.1 | KDHFCO_12640 | -
Propane-1,3-diol:NAD+ 1-oxidoreductase | H+ + NADH + Propanal <-> NAD + Optal | cytosol | 1.1.1.1 | KDHFCO_12640 | -
Phenylethylalcohol:NAD+ oxidoreductase | NAD + 2-phenylethanol <-> H+ + NADH + alpha-Tolualdehyde | cytosol | 1.1.1.1 | KDHFCO_12640 | -
4-Hydroxyphenylethanol:NAD+ oxidoreductase | NAD + Tyrosol <-> H+ + NADH + 4-Hydroxyphenylacetaldehyde | cytosol | 1.1.1.1 | KDHFCO_12640 | -
rxn03282 | NAD + 5beta-Cholestane-3alpha,7alpha,26-triol <-> H+ + NADH + 3alpha,7alpha-Dihydroxy-5beta-cholestan-26-al | cytosol | 1.1.1.1 | KDHFCO_12640 | -
3,4-Dihydroxyphenylethyleneglycol:NAD+ oxidoreductase | NAD + 3,4-Dihydroxyphenylethyleneglycol <-> H+ + NADH + 3,4-Dihydroxymandelaldehyde | cytosol | 1.1.1.1 | KDHFCO_12640 | -
3-Methylbutanol:NAD(P) oxidoreductase | NAD + Isoamyl alcohol <-> H+ + NADH + 3-Methylbutanal | cytosol | 1.1.1.1 | KDHFCO_12640 | -
1-hydroxymethylnaphthalene:NAD+ oxidoreductase | NAD + 1-Naphthalenemethanol <-> H+ + NADH + 1-Naphthaldehyde | cytosol | 1.1.1.1 | KDHFCO_12640 | -
(2-naphthyl)methanol:NAD+ oxidoreductase | NAD + (2-Naphthyl)methanol <-> H+ + NADH + 2-Naphthaldehyde | cytosol | 1.1.1.1 | KDHFCO_12640 | -
Trichloroethanol:NAD+ oxidoreductase | H+ + NADH + Chloral hydrate -> H2O + NAD + Trichloroethanol | cytosol | 1.1.1.1 | KDHFCO_12640 | -
alcophosphamide:NAD+ oxidoreductase | H+ + NADH + Aldophosphamide <-> NAD + Alcophosphamide | cytosol | 1.1.1.1 | KDHFCO_12640 | -
2-phenyl-1,3-propanediol monocarbamate:NAD+ oxidoreductase | NAD + 2-Phenyl-1,3-propanediol monocarbamate <-> H+ + NADH + 3-Carbamoyl-2-phenylpropionaldehyde | cytosol | 1.1.1.1 | KDHFCO_12640 | -
4-hydroxy-5-phenyltetrahydro-1,3-oxazin-2-one:NAD+ oxidoreductase | NAD + 4-Hydroxy-5-phenyltetrahydro-1,3-oxazin-2-one <-> H+ + NADH + 5-Phenyl-1,3-oxazinane-2,4-dione | cytosol | 1.1.1.1 | KDHFCO_12640 | -
trans-3-Chloro-2-propene-1-ol:NAD+ oxidoreductase | NAD + trans-3-Chloro-2-propene-1-ol <-> H+ + NADH + 3-Chloroallyl aldehyde | cytosol | 1.1.1.1 | KDHFCO_12640 | -
cis-3-Chloro-2-propene-1-ol:NAD+ oxidoreductase | NAD + cis-3-Chloro-2-propene-1-ol <-> H+ + NADH + cis-3-Chloroallyl aldehyde | cytosol | 1.1.1.1 | KDHFCO_12640 | -